Gut microbiome atlas model msp_0026: Tyrosine metabolism
Organism: Paraprevotella clara (metagenomic species pangenome msp_0026)
4 reactions.
The model file names no subsystems; reactions are grouped by the subsystem or pathway that their identifiers have in BiGG, VMH, KEGG or MetaCyc, so a group may be only a fragment of its pathway.

reaction | equation | compartment | EC | gene rule | PMID
rxn00801: 3-Fumarylpyruvate acylhydrolase | H2O + 3-Fumarylpyruvate → Pyruvate + H+ + Fumarate | cytosol | 3.7.1.5 | - | -
rxn01203 | 2,4-Dihydroxyhept-2-enedioate → Pyruvate + 4-Oxobutanoate | cytosol | 4.1.2.- | - | -
rxn01946: 4-Hydroxyphenylacetate:CoA ligase (AMP-forming) | ATP + CoA + H+ + 4-Hydroxyphenylacetate → PPi + AMP + 4-Hydroxyphenylacetyl-CoA | cytosol | 6.2.1.30, 6.2.1.- | - | -
rxn03333: 3,4-Dihydroxyphenylethyleneglycol:NAD+ oxidoreductase | NADH + H+ + 3,4-Dihydroxymandelaldehyde → NAD + 3,4-Dihydroxyphenylethyleneglycol | cytosol | 1.1.1.1 | - | -